One subsystem of AGORA2 Streptococcus pneumoniae CGSP14, a genome-scale metabolic model of Streptococcus pneumoniae CGSP14, version 2.01: 3 reactions and 4 genes.

1. 2-Oxobutanoate formate lyase, EC 2.3.1.54
   2-Oxobutanoate + CoA => Formate + Propanoyl-CoA  (cytosol)
   Genes: SPCG_RS01375 or SPCG_RS02370

2. Phosphate acetyltransferase, EC 2.3.1.8
   phosphate + Propanoyl-CoA => CoA + Propanoyl phosphate  (cytosol)
   Genes: SPCG_RS06105

3. Propionate kinase, EC 2.7.2.1
   ADP + Propanoyl phosphate <=> ATP + Propionate  (cytosol)
   Genes: SPCG_RS10585

Subsystem: Propanoate metabolism